XR_RA (itsamit/BovineGut): Fatty acid biosynthesis
Organism: an organism or community that the file does not name
69 reactions and 22 genes.
The model file names no subsystems; reactions are grouped by the subsystem or pathway that their identifiers have in BiGG, VMH, KEGG or MetaCyc, so a group may be only a fragment of its pathway.

1. Palmitate:CoA ligase (AMP-forming) (rxn00947_c0ra), EC 6.2.1.3
   ATP + CoA + Palmitate → PPi + AMP + H+ + Palmitoyl-CoA  (c0ra)
   Genes: fig|6666666.1104744.peg.1270 or fig|6666666.1104744.peg.1131 or fig|6666666.1104744.peg.945 or fig|6666666.1104744.peg.3146

2. Acyl carrier protein acetyltransferase (rxn05458_c0ra)
   hexadecanoyl-acp + CoA + H+ ⇌ Palmitoyl-CoA + ACP  (c0ra)
   Genes: fig|6666666.1104744.peg.956 or fig|6666666.1104744.peg.3393 or fig|6666666.1104744.peg.951

3. Malonyl CoA acyl carrier protein S malonyltransferase (rxn05465_c0ra), EC 2.3.1.39, 2.3.1.85, 2.3.1.86
   H+ + Malonyl-CoA + ACP ⇌ CoA + Malonyl-acyl-carrierprotein-  (c0ra)
   Genes: fig|6666666.1104744.peg.951 or fig|6666666.1104744.peg.956 or fig|6666666.1104744.peg.3393

4. butyryl acyl carrier protein malonyl acyl carrier protein C acyltransferase decarboxylating (rxn05346_c0ra), EC 2.3.1.179, 2.3.1.180, 2.3.1.41
   Butyryl-ACP + Malonyl-acyl-carrierprotein- → 3-Oxohexanoyl-[acp] + CO2 + ACP  (c0ra)
   Genes: (fig|6666666.1104744.peg.3394) and (fig|6666666.1104744.peg.2093 or fig|6666666.1104744.peg.3400)

5. (3R)-3-Hydroxyhexanoyl-[acyl-carrier-protein]:NADP+ oxidoreductase (rxn05337_c0ra), EC 1.1.1.100, 2.3.1.85, 2.3.1.86
   D-3-Hydroxyhexanoyl-[acp] + NADP ⇌ NADPH + 3-Oxohexanoyl-[acp]  (c0ra)

6. acetyl-CoA:[acyl-carrier-protein] S-acetyltransferase (rxn05349_c0ra), EC 2.3.1.179, 2.3.1.180, 2.3.1.38
   Acetyl-CoA + ACP ⇌ CoA + Acetyl-ACP  (c0ra)
   Genes: (fig|6666666.1104744.peg.3394) and (fig|6666666.1104744.peg.3400 or fig|6666666.1104744.peg.2093)

7. Acyl acyl carrier protein malonyl acyl carrier protein C acyltransferase decarboxylating (rxn05347_c0ra), EC 2.3.1.179, 2.3.1.180, 2.3.1.41
   Acetyl-ACP + Malonyl-acyl-carrierprotein- → Acetoacetyl-ACP + CO2 + ACP  (c0ra)
   Genes: (fig|6666666.1104744.peg.2093 or fig|6666666.1104744.peg.3400) and (fig|6666666.1104744.peg.3394)

8. (3R)-3-Hydroxybutanoyl-[acyl-carrier protein]:NADP+ oxidoreductase (rxn05339_c0ra), EC 1.1.1.100, 2.3.1.85, 2.3.1.86
   (R)-3-Hydroxybutanoyl-[acyl-carrier protein] + NADP ⇌ NADPH + Acetoacetyl-ACP  (c0ra)

9. rxn11700 (rxn11700_c0ra), EC 3.1.2.14
   H2O + Stearoyl-[acyl-carrier protein] ⇌ H+ + ocdca + ACP  (c0ra)

10. hexanoyl acyl carrier protein malonyl acyl carrier protein C acyltransferase decarboxylating (rxn05350_c0ra), EC 2.3.1.179, 2.3.1.180, 2.3.1.41
   Hexanoyl-ACP + H+ + Malonyl-acyl-carrierprotein- → 3-oxooctanoyl-acp + CO2 + ACP  (c0ra)
   Genes: (fig|6666666.1104744.peg.3394) and (fig|6666666.1104744.peg.3400 or fig|6666666.1104744.peg.2093)

11. (3R)-3-Hydroxyoctanoyl-[acyl-carrier-protein]:NADP+ oxidoreductase (rxn05341_c0ra), EC 1.1.1.100, 2.3.1.85, 2.3.1.86
   (R)-3-Hydroxyoctanoyl-[acyl-carrier protein] + NADP ⇌ NADPH + H+ + 3-oxooctanoyl-acp  (c0ra)

12. Decanoyl acyl carrier protein malonyl acyl carrier protein C acyltransferase decarboxylating (rxn05348_c0ra), EC 2.3.1.179, 2.3.1.180, 2.3.1.41
   Decanoyl-ACP + Malonyl-acyl-carrierprotein- → 3-oxododecanoyl-acp + CO2 + ACP  (c0ra)
   Genes: (fig|6666666.1104744.peg.2093 or fig|6666666.1104744.peg.3400) and (fig|6666666.1104744.peg.3394)

13. (3R)-3-Hydroxydodecanoyl-[acyl-carrier-protein]:NADP+ oxidoreductase (rxn05340_c0ra), EC 1.1.1.100, 2.3.1.85, 2.3.1.86
   D-3-Hydroxydodecanoyl-[acp] + NADP ⇌ NADPH + 3-oxododecanoyl-acp  (c0ra)

14. dodecanoyl acyl carrier protein malonyl acyl carrier protein C acyltransferase decarboxylating (rxn05345_c0ra), EC 2.3.1.179, 2.3.1.180, 2.3.1.41
   Dodecanoyl-ACP + Malonyl-acyl-carrierprotein- → 3-oxotetradecanoyl-acp + CO2 + ACP  (c0ra)
   Genes: (fig|6666666.1104744.peg.3400 or fig|6666666.1104744.peg.2093) and (fig|6666666.1104744.peg.3394)

15. (3R)-3-Hydroxytetradecanoyl-[acyl-carrier-protein]:NADP+ oxidoreductase (rxn05342_c0ra), EC 1.1.1.100, 2.3.1.85, 2.3.1.86
   HMA + NADP ⇌ NADPH + 3-oxotetradecanoyl-acp  (c0ra)

16. Tetradecanoyl acyl carrier protein malonyl acyl carrier protein C acyltransferase decarboxylating (rxn05344_c0ra), EC 2.3.1.179, 2.3.1.180, 2.3.1.41
   Myristoyl-ACP + Malonyl-acyl-carrierprotein- → 3-oxohexadecanoyl-acp + CO2 + ACP  (c0ra)
   Genes: (fig|6666666.1104744.peg.2093 or fig|6666666.1104744.peg.3400) and (fig|6666666.1104744.peg.3394)

17. (3R)-3-Hydroxypalmitoyl-[acyl-carrier-protein]:NADP+ oxidoreductase (rxn05336_c0ra), EC 1.1.1.100, 2.3.1.85, 2.3.1.86
   R-3-hydroxypalmitoyl-acyl-carrierprotein- + NADP + 2 H+ ⇌ NADPH + 3-oxohexadecanoyl-acp  (c0ra)

18. Octanoyl acyl carrier protein malonyl acyl carrier protein C acyltransferase decarboxylating (rxn05343_c0ra), EC 2.3.1.179, 2.3.1.180, 2.3.1.41
   Octanoyl-ACP + Malonyl-acyl-carrierprotein- → 3-oxodecanoyl-acp + CO2 + ACP  (c0ra)
   Genes: (fig|6666666.1104744.peg.3400 or fig|6666666.1104744.peg.2093) and (fig|6666666.1104744.peg.3394)

19. (3R)-3-Hydroxydecanoyl-[acyl-carrier-protein]:NADP+ oxidoreductase (rxn05338_c0ra), EC 1.1.1.100, 2.3.1.85, 2.3.1.86
   NADPH + H+ + 3-oxodecanoyl-acp → (R)-3-Hydroxydecanoyl-[acyl-carrier protein] + NADP  (c0ra)

20. (3R)-3-Hydroxybutanoyl-[acyl-carrier-protein] hydro-lyase (rxn05333_c0ra), EC 2.3.1.85, 2.3.1.86, 4.2.1.58
   (R)-3-Hydroxydecanoyl-[acyl-carrier protein] ⇌ (2E)-Decenoyl-[acp] + H2O + H+  (c0ra)

21. Decanoyl-[acyl-carrier protein]:malonyl-CoA C-acyltransferase(decarboxylating, oxoacyl- and enoyl-reducing) (rxn05327_c0ra), EC 1.3.1.9, 2.3.1.86
   NADH + 2 H+ + (2E)-Decenoyl-[acp] → NAD + Decanoyl-ACP  (c0ra)

22. FabH (rxn08766_c0ra), EC 2.3.1.180
   Acetyl-CoA + Malonyl-acyl-carrierprotein- → CoA + CO2 + Acetoacetyl-ACP  (c0ra)

23. 3oxoacyl-acp synthase (c18:0) (rxn07576_c0ra), EC 2.3.1.-, 2.3.1.179, 2.3.1.41
   H+ + hexadecanoyl-acp + Malonyl-acyl-carrierprotein- → 3-Oxostearoyl-[acp] + CO2 + ACP  (c0ra)

24. 3oxoacyl-acp reductase (c18:0) (rxn07577_c0ra), EC 1.1.1.100
   NADPH + H+ + 3-Oxostearoyl-[acp] ⇌ 3-Hydroxystearoyl-[acp] + NADP  (c0ra)

25. 3hydroxyacyl-acp dehydratase (c18:0) (rxn07578_c0ra), EC 4.2.1.-
   3-Hydroxystearoyl-[acp] ⇌ (2E)-Octadecenoyl-[acp] + H2O  (c0ra)

26. rxn07579 (rxn07579_c0ra), EC 1.3.1.-, 1.3.1.9
   NADH + H+ + (2E)-Octadecenoyl-[acp] → Stearoyl-[acyl-carrier protein] + NAD  (c0ra)

27. Acetyl-CoA:carbon-dioxide ligase (ADP-forming) (rxn00533_c0ra), EC 6.4.1.2
   ATP + Acetyl-CoA + H2CO3 ⇌ ADP + Phosphate + H+ + Malonyl-CoA  (c0ra)
   Genes: fig|6666666.1104744.peg.665

28. (3R)-3-Hydroxybutanoyl-[acyl-carrier-protein] hydro-lyase (rxn05329_c0ra), EC 4.2.1.58
   (R)-3-Hydroxybutanoyl-[acyl-carrier protein] ⇌ But-2-enoyl-[acyl-carrier protein] + H2O  (c0ra)

29. Butyryl-[acyl-carrier protein]:malonyl-CoA C-acyltransferase(decarboxylating, oxoacyl- and enoyl-reducing) (rxn05322_c0ra), EC 1.3.1.9, 2.3.1.86
   NADH + 2 H+ + But-2-enoyl-[acyl-carrier protein] → NAD + Butyryl-ACP  (c0ra)

30. (3R)-3-Hydroxybutanoyl-[acyl-carrier-protein] hydro-lyase (rxn05330_c0ra), EC 2.3.1.85, 2.3.1.86, 4.2.1.58
   D-3-Hydroxyhexanoyl-[acp] ⇌ (2E)-Hexenoyl-[acp] + H2O  (c0ra)

31. Hexanoyl-[acyl-carrier protein]:malonyl-CoA C-acyltransferase(decarboxylating, oxoacyl- and enoyl-reducing) (rxn05326_c0ra), EC 1.3.1.9, 2.3.1.86
   NADH + H+ + (2E)-Hexenoyl-[acp] → NAD + Hexanoyl-ACP  (c0ra)

32. (3R)-3-Hydroxybutanoyl-[acyl-carrier-protein] hydro-lyase (rxn05334_c0ra), EC 2.3.1.85, 2.3.1.86, 4.2.1.58
   (R)-3-Hydroxyoctanoyl-[acyl-carrier protein] ⇌ (2E)-Octenoyl-[acp] + H2O  (c0ra)

33. Octanoyl-[acyl-carrier protein]:malonyl-CoA C-acyltransferase(decarboxylating, oxoacyl- and enoyl-reducing) (rxn05325_c0ra), EC 1.3.1.9, 2.3.1.86
   NADH + H+ + (2E)-Octenoyl-[acp] → NAD + Octanoyl-ACP  (c0ra)

34. (3R)-3-Hydroxybutanoyl-[acyl-carrier-protein] hydro-lyase (rxn05331_c0ra), EC 2.3.1.85, 2.3.1.86, 4.2.1.58
   D-3-Hydroxydodecanoyl-[acp] ⇌ (2E)-Dodecenoyl-[acp] + H2O  (c0ra)

35. Dodecanoyl-[acyl-carrier protein]:malonyl-CoA C-acyltransferase(decarboxylating, oxoacyl- and enoyl-reducing) (rxn05324_c0ra), EC 1.3.1.9, 2.3.1.86
   NADH + 2 H+ + (2E)-Dodecenoyl-[acp] → NAD + Dodecanoyl-ACP  (c0ra)

36. (3R)-3-Hydroxypalmitoyl-[acyl-carrier-protein] hydro-lyase (rxn05335_c0ra), EC 2.3.1.85, 2.3.1.86, 4.2.1.59
   HMA ⇌ (2E)-Tetradecenoyl-[acp] + H2O  (c0ra)

37. Tetradecanoyl-[acyl-carrier protein]:malonyl-CoA C-acyltransferase(decarboxylating, oxoacyl- and enoyl-reducing) (rxn05323_c0ra), EC 1.3.1.9, 2.3.1.86
   NADH + 2 H+ + (2E)-Tetradecenoyl-[acp] → NAD + Myristoyl-ACP  (c0ra)

38. (3R)-3-Hydroxypalmitoyl-[acyl-carrier-protein] hydro-lyase (rxn05332_c0ra), EC 2.3.1.85, 2.3.1.86, 4.2.1.61
   2 H+ + R-3-hydroxypalmitoyl-acyl-carrierprotein- ⇌ (2E)-Hexadecenoyl-[acp] + H2O  (c0ra)

39. Hexadecanoyl-[acyl-carrier protein]:malonyl-CoA C-acyltransferase(decarboxylating, oxoacyl- and enoyl-reducing) (rxn05328_c0ra), EC 1.3.1.9, 2.3.1.86
   NADH + H+ + (2E)-Hexadecenoyl-[acp] → NAD + hexadecanoyl-acp  (c0ra)

40. Acyl carrier protein acetyltransferase (rxn05458_c0pr)
   hexadecanoyl-acp + CoA + H+ ⇌ Palmitoyl-CoA + ACP  (c0pr)
   Genes: fig|6666666.670881.peg.695

41. Malonyl CoA acyl carrier protein S malonyltransferase (rxn05465_c0pr), EC 2.3.1.39, 2.3.1.85, 2.3.1.86
   H+ + Malonyl-CoA + ACP ⇌ CoA + Malonyl-acyl-carrierprotein-  (c0pr)
   Genes: fig|6666666.670881.peg.695

42. butyryl acyl carrier protein malonyl acyl carrier protein C acyltransferase decarboxylating (rxn05346_c0pr), EC 2.3.1.179, 2.3.1.180, 2.3.1.41
   Butyryl-ACP + Malonyl-acyl-carrierprotein- → 3-Oxohexanoyl-[acp] + CO2 + ACP  (c0pr)
   Genes: (fig|6666666.670881.peg.2679 and fig|6666666.670881.peg.3071) or fig|6666666.670881.peg.759

43. (3R)-3-Hydroxyhexanoyl-[acyl-carrier-protein]:NADP+ oxidoreductase (rxn05337_c0pr), EC 1.1.1.100, 2.3.1.85, 2.3.1.86
   D-3-Hydroxyhexanoyl-[acp] + NADP ⇌ 3-Oxohexanoyl-[acp] + NADPH  (c0pr)
   Genes: fig|6666666.618173.peg.297

44. acetyl-CoA:[acyl-carrier-protein] S-acetyltransferase (rxn05349_c0pr), EC 2.3.1.179, 2.3.1.180, 2.3.1.38
   ACP + Acetyl-CoA ⇌ CoA + Acetyl-ACP  (c0pr)
   Genes: fig|6666666.670881.peg.2679 or fig|6666666.670881.peg.3071

45. Acyl acyl carrier protein malonyl acyl carrier protein C acyltransferase decarboxylating (rxn05347_c0pr), EC 2.3.1.179, 2.3.1.180, 2.3.1.41
   Acetyl-ACP + Malonyl-acyl-carrierprotein- → Acetoacetyl-ACP + CO2 + ACP  (c0pr)
   Genes: (fig|6666666.670881.peg.2679 and fig|6666666.670881.peg.3071) or fig|6666666.670881.peg.759

46. (3R)-3-Hydroxybutanoyl-[acyl-carrier protein]:NADP+ oxidoreductase (rxn05339_c0pr), EC 1.1.1.100, 2.3.1.85, 2.3.1.86
   (R)-3-Hydroxybutanoyl-[acyl-carrier protein] + NADP ⇌ NADPH + Acetoacetyl-ACP  (c0pr)
   Genes: fig|6666666.618173.peg.297

47. hexanoyl acyl carrier protein malonyl acyl carrier protein C acyltransferase decarboxylating (rxn05350_c0pr), EC 2.3.1.179, 2.3.1.180, 2.3.1.41
   Hexanoyl-ACP + H+ + Malonyl-acyl-carrierprotein- → 3-oxooctanoyl-acp + CO2 + ACP  (c0pr)
   Genes: (fig|6666666.670881.peg.2679 and fig|6666666.670881.peg.3071) or fig|6666666.670881.peg.759

48. (3R)-3-Hydroxyoctanoyl-[acyl-carrier-protein]:NADP+ oxidoreductase (rxn05341_c0pr), EC 1.1.1.100, 2.3.1.85, 2.3.1.86
   (R)-3-Hydroxyoctanoyl-[acyl-carrier protein] + NADP ⇌ NADPH + H+ + 3-oxooctanoyl-acp  (c0pr)

49. Decanoyl acyl carrier protein malonyl acyl carrier protein C acyltransferase decarboxylating (rxn05348_c0pr), EC 2.3.1.179, 2.3.1.180, 2.3.1.41
   Decanoyl-ACP + Malonyl-acyl-carrierprotein- → 3-oxododecanoyl-acp + CO2 + ACP  (c0pr)
   Genes: (fig|6666666.670881.peg.2679 and fig|6666666.670881.peg.3071) or fig|6666666.670881.peg.759

50. (3R)-3-Hydroxydodecanoyl-[acyl-carrier-protein]:NADP+ oxidoreductase (rxn05340_c0pr), EC 1.1.1.100, 2.3.1.85, 2.3.1.86
   D-3-Hydroxydodecanoyl-[acp] + NADP ⇌ NADPH + 3-oxododecanoyl-acp  (c0pr)

51. dodecanoyl acyl carrier protein malonyl acyl carrier protein C acyltransferase decarboxylating (rxn05345_c0pr), EC 2.3.1.179, 2.3.1.180, 2.3.1.41
   Dodecanoyl-ACP + Malonyl-acyl-carrierprotein- → 3-oxotetradecanoyl-acp + CO2 + ACP  (c0pr)
   Genes: (fig|6666666.670881.peg.2679 and fig|6666666.670881.peg.3071) or fig|6666666.670881.peg.759

52. 3R 3 Hydroxytetradecanoyl acyl carrier protein NADP plus oxidoreductase (rxn05342_c0pr), EC 1.1.1.100, 2.3.1.85, 2.3.1.86
   NADPH + 3-oxotetradecanoyl-acp → NADP + HMA  (c0pr)
   Genes: unknown gene

53. (3R)-3-Hydroxypalmitoyl-[acyl-carrier-protein] hydro-lyase (rxn05335_c0pr), EC 2.3.1.85, 2.3.1.86, 4.2.1.59
   HMA ⇌ (2E)-Tetradecenoyl-[acp] + H2O  (c0pr)

54. Tetradecanoyl-[acyl-carrier protein]:malonyl-CoA C-acyltransferase(decarboxylating, oxoacyl- and enoyl-reducing) (rxn05323_c0pr), EC 1.3.1.9, 2.3.1.86
   NADH + 2 H+ + (2E)-Tetradecenoyl-[acp] → NAD + Myristoyl-ACP  (c0pr)

55. Tetradecanoyl acyl carrier protein malonyl acyl carrier protein C acyltransferase decarboxylating (rxn05344_c0pr), EC 2.3.1.179, 2.3.1.180, 2.3.1.41
   Myristoyl-ACP + Malonyl-acyl-carrierprotein- → 3-oxohexadecanoyl-acp + CO2 + ACP  (c0pr)
   Genes: (fig|6666666.670881.peg.2679 and fig|6666666.670881.peg.3071) or fig|6666666.670881.peg.759

56. Octanoyl acyl carrier protein malonyl acyl carrier protein C acyltransferase decarboxylating (rxn05343_c0pr), EC 2.3.1.179, 2.3.1.180, 2.3.1.41
   Octanoyl-ACP + Malonyl-acyl-carrierprotein- → 3-oxodecanoyl-acp + CO2 + ACP  (c0pr)
   Genes: (fig|6666666.670881.peg.3071 and fig|6666666.670881.peg.2679) or fig|6666666.670881.peg.759

57. (3R)-3-Hydroxydecanoyl-[acyl-carrier-protein]:NADP+ oxidoreductase (rxn05338_c0pr), EC 1.1.1.100, 2.3.1.85, 2.3.1.86
   NADPH + H+ + 3-oxodecanoyl-acp → (R)-3-Hydroxydecanoyl-[acyl-carrier protein] + NADP  (c0pr)

58. (3R)-3-Hydroxybutanoyl-[acyl-carrier-protein] hydro-lyase (rxn05333_c0pr), EC 2.3.1.85, 2.3.1.86, 4.2.1.58
   (R)-3-Hydroxydecanoyl-[acyl-carrier protein] ⇌ (2E)-Decenoyl-[acp] + H2O + H+  (c0pr)

59. Decanoyl-[acyl-carrier protein]:malonyl-CoA C-acyltransferase(decarboxylating, oxoacyl- and enoyl-reducing) (rxn05327_c0pr), EC 1.3.1.9, 2.3.1.86
   NADH + 2 H+ + (2E)-Decenoyl-[acp] → NAD + Decanoyl-ACP  (c0pr)

60. FabH (rxn08766_c0pr), EC 2.3.1.180
   Acetyl-CoA + Malonyl-acyl-carrierprotein- → CoA + Acetoacetyl-ACP + CO2  (c0pr)
   Genes: fig|6666666.618173.peg.3071

61. Palmitate:CoA ligase (AMP-forming) (rxn00947_c0pr), EC 6.2.1.3
   Palmitate + ATP + CoA → PPi + AMP + H+ + Palmitoyl-CoA  (c0pr)
   Genes: fig|6666666.670881.peg.2608 or fig|6666666.670881.peg.1371 or fig|6666666.670881.peg.481 or fig|6666666.670881.peg.1372

62. (3R)-3-Hydroxybutanoyl-[acyl-carrier-protein] hydro-lyase (rxn05329_c0pr), EC 4.2.1.58
   (R)-3-Hydroxybutanoyl-[acyl-carrier protein] ⇌ But-2-enoyl-[acyl-carrier protein] + H2O  (c0pr)
   Genes: fig|6666666.618173.peg.297

63. Butyryl-[acyl-carrier protein]:malonyl-CoA C-acyltransferase(decarboxylating, oxoacyl- and enoyl-reducing and thioester-hydrolysing) (rxn05353_c0pr), EC 1.3.1.10
   NADPH + 2 H+ + But-2-enoyl-[acyl-carrier protein] → Butyryl-ACP + NADP  (c0pr)

64. (3R)-3-Hydroxybutanoyl-[acyl-carrier-protein] hydro-lyase (rxn05330_c0pr), EC 2.3.1.85, 2.3.1.86, 4.2.1.58
   (2E)-Hexenoyl-[acp] + H2O ⇌ D-3-Hydroxyhexanoyl-[acp]  (c0pr)
   Genes: fig|6666666.618173.peg.729

65. Hexanoyl-[acyl-carrier protein]:oxoacyl- and enoyl-reducing and thioester-hydrolysing) (rxn05357_c0pr), EC 1.3.1.10, 1.3.1.39, 2.3.1.85
   (2E)-Hexenoyl-[acp] + H+ + NADPH → NADP + Hexanoyl-ACP  (c0pr)

66. (3R)-3-Hydroxybutanoyl-[acyl-carrier-protein] hydro-lyase (rxn05334_c0pr), EC 2.3.1.85, 2.3.1.86, 4.2.1.58
   (R)-3-Hydroxyoctanoyl-[acyl-carrier protein] ⇌ (2E)-Octenoyl-[acp] + H2O  (c0pr)

67. Octanoyl-[acyl-carrier protein]:malonyl-CoA C-acyltransferase(decarboxylating, oxoacyl- and enoyl-reducing) (rxn05325_c0pr), EC 1.3.1.9, 2.3.1.86
   NADH + H+ + (2E)-Octenoyl-[acp] → NAD + Octanoyl-ACP  (c0pr)

68. (3R)-3-Hydroxybutanoyl-[acyl-carrier-protein] hydro-lyase (rxn05331_c0pr), EC 2.3.1.85, 2.3.1.86, 4.2.1.58
   D-3-Hydroxydodecanoyl-[acp] ⇌ (2E)-Dodecenoyl-[acp] + H2O  (c0pr)

69. Dodecanoyl-[acyl-carrier protein]:malonyl-CoA C-acyltransferase(decarboxylating, oxoacyl- and enoyl-reducing) (rxn05324_c0pr), EC 1.3.1.9, 2.3.1.86
   NADH + 2 H+ + (2E)-Dodecenoyl-[acp] → NAD + Dodecanoyl-ACP  (c0pr)